KBase model GCF_001458475.1: Porphyrin and chlorophyll metabolism
Organism: Kingella kingae
22 reactions and 9 genes.
The model file names no subsystems; reactions are grouped by the subsystem or pathway that their identifiers have in BiGG, VMH, KEGG or MetaCyc, so a group may be only a fragment of its pathway.

1. Uroporphyrinogen I carboxy-lyase (rxn03384_c0), EC 4.1.1.37
   4 H+ + UroporphyrinogenI <-> 4 CO2 + CoproporphyrinogenI  (cytosol)
   Genes: KKKWG1_RS05405

2. 5-aminolevulinate hydro-lyase (adding 5-aminolevulinate and cyclizing; porphobilinogen-forming) (rxn00029_c0), EC 4.2.1.24
   2 5-Aminolevulinate -> 2 H2O + H+ + Porphobilinogen  (cytosol)
   Genes: KKKWG1_RS02100

3. porphobilinogen:(4-[2-carboxyethyl]-3-[carboxymethyl]pyrrol-2-yl)methyltransferase (hydrolysing) (rxn00060_c0), EC 2.5.1.61, 4.3.1.8
   H2O + 4 Porphobilinogen -> 4 NH3 + Hydroxymethylbilane  (cytosol)
   Genes: KKKWG1_RS09170

4. Hydroxymethylbilane hydro-lyase(cyclizing) (rxn02264_c0), EC 4.2.1.75
   Hydroxymethylbilane <-> H2O + UroporphyrinogenIII  (cytosol)
   Genes: KKKWG1_RS04930

5. Uroporphyrinogen-III carboxy-lyase (rxn02288_c0), EC 4.1.1.37
   4 H+ + UroporphyrinogenIII <-> 4 CO2 + CoproporphyrinogenIII  (cytosol)
   Genes: KKKWG1_RS05405

6. coproporphyrinogen-III:S-adenosyl-L-methionine oxidoreductase(decarboxylating) (rxn04704_c0), EC 1.3.98.3, 1.3.99.22
   2 S-Adenosyl-L-methionine + CoproporphyrinogenIII <-> 2 CO2 + 2 L-Methionine + ProtoporphyrinogenIX + 2 5'-Deoxyadenosine  (cytosol)
   Genes: KKKWG1_RS04875

7. Protoporphyrinogen-IX:oxygen oxidoreductase (rxn02304_c0), EC 1.3.3.4
   3 O2 + 2 ProtoporphyrinogenIX -> 6 H2O + 2 Protoporphyrin  (cytosol)

8. protoheme ferro-lyase (protoporphyrin-forming) (rxn00224_c0), EC 4.99.1.1
   Protoporphyrin + Fe2+ <-> Heme + 2 H+  (cytosol)
   Genes: KKKWG1_RS07780

9. Coproporphyrinogen:oxygen oxidoreductase(decarboxylating) (rxn02303_c0), EC 1.3.3.3
   O2 + 2 H+ + CoproporphyrinogenIII -> 2 H2O + 2 CO2 + ProtoporphyrinogenIX  (cytosol)

10. S-Adenosyl-L-methionine:uroporphyrin-III C-methyltransferase (rxn02287_c0), EC 2.1.1.107
   2 S-Adenosyl-L-methionine + UroporphyrinogenIII -> 2 S-Adenosyl-homocysteine + H+ + Precorrin 2  (cytosol)

11. S-Adenosyl-L-methionine:uroporphyrin-III C-methyltransferase (rxn02774_c0), EC 1.3.1.76
   NAD + Precorrin 2 -> NADH + 2 H+ + Sirohydrochlorin  (cytosol)

12. S-Adenosyl-L-methionine:uroporphyrin-III C-methyltransferase (rxn02056_c0), EC 4.99.1.4
   Sirohydrochlorin + Fe2+ -> 2 H+ + Siroheme  (cytosol)

13. (S)-4-Amino-5-oxopentanoate 4,5-aminomutase (rxn01629_c0), EC 5.4.3.8
   5-Aminolevulinate <-> L-Glutamate1-semialdehyde  (cytosol)
   Genes: KKKWG1_RS01485

14. L-glutamate-semialdehyde: NADP+ oxidoreductase(L-glutamyl-tRNA(Glu)-forming) (rxn06591_c0), EC 1.2.1.70
   NADPH + H+ + L-Glutamyl-tRNA-Glu <-> NADP + L-Glutamate1-semialdehyde + tRNA-Glu  (cytosol)
   Genes: KKKWG1_RS02800

15. L-Glutamate:tRNA(Glu) ligase (AMP-forming) (rxn06937_c0), EC 6.1.1.17, 6.1.1.24
   ATP + L-Glutamate + tRNA-Glu -> PPi + AMP + H+ + L-Glutamyl-tRNA-Glu  (cytosol)
   Genes: KKKWG1_RS05650

16. ATP:cobinamide Cobeta-adenosyltransferase (rxn05029_c0), EC 2.5.1.17
   ATP + H+ + Cobinamide -> Triphosphate + Adenosyl cobinamide  (cytosol)

17. Adenosyl cobinamide kinase (rxn03536_c0), EC 2.7.1.156
   ATP + Adenosyl cobinamide -> ADP + H+ + Adenosyl cobinamide phosphate  (cytosol)

18. Adenosyl cobinamide phosphate guanyltransferase (rxn03537_c0), EC 2.7.7.62
   GTP + Adenosyl cobinamide phosphate -> PPi + H+ + Adenosylcobinamide-GDP  (cytosol)

19. Adenosylcobalamin 5'-phosphate synthase (rxn03538_c0), EC 2.7.8.26
   alpha-Ribazole + Adenosylcobinamide-GDP -> H+ + GMP + Calomide  (cytosol)

20. Nicotinate-nucleotide:dimethylbenzimidazole phospho-D-ribosyltransferase (rxn02897_c0), EC 2.4.2.21
   Nicotinate ribonucleotide + Dimethylbenzimidazole -> H+ + Niacin + alpha-Ribazole 5'-phosphate  (cytosol)

21. alpha-ribazole 5-phosphate phosphatase (rxn03150_c0), EC 3.1.3.73
   H2O + alpha-Ribazole 5'-phosphate -> Phosphate + alpha-Ribazole  (cytosol)

22. Fe(II):oxygen oxidoreductase (rxn00056_c0), EC 1.16.3.1
   2 H2O + 4 fe3 -> O2 + 4 H+ + 4 Fe2+  (cytosol)